Citrate cycle (TCA cycle) in Desulfuromonas soudanensis
Subsystem of KBase model GCF_001278055.1, a genome-scale metabolic model of Desulfuromonas soudanensis. It holds 11 reactions and 12 genes.
The model file names no subsystems; reactions are grouped by the subsystem or pathway that their identifiers have in BiGG, VMH, KEGG or MetaCyc, so a group may be only a fragment of its pathway.

1. (S)-malate:NAD+ oxidoreductase (rxn00248_c0), EC 1.1.1.299, 1.1.1.37
   NAD + L-Malate <-> NADH + Oxaloacetate + H+  (cytosol)
   Genes: DSOUD_RS07230

2. acetyl-CoA:oxaloacetate C-acetyltransferase (thioester-hydrolysing) (rxn00256_c0), EC 2.3.3.1, 2.3.3.16, 2.3.3.3
   H2O + Acetyl-CoA + Oxaloacetate -> CoA + H+ + Citrate  (cytosol)
   Genes: DSOUD_RS05025

3. citrate hydro-lyase (cis-aconitate-forming) (rxn00974_c0), EC 4.2.1.3, 4.2.1.4
   Citrate <-> H2O + cis-Aconitate  (cytosol)
   Genes: DSOUD_RS07340 or (DSOUD_RS03690 and DSOUD_RS13495)

4. isocitrate hydro-lyase (cis-aconitate-forming) (rxn01388_c0), EC 4.2.1.3
   Isocitrate <-> H2O + cis-Aconitate  (cytosol)
   Genes: DSOUD_RS07340 or (DSOUD_RS03690 and DSOUD_RS13495)

5. Succinate:CoA ligase (ADP-forming) (rxn00285_c0), EC 6.2.1.5
   ATP + CoA + Succinate <-> ADP + Phosphate + Succinyl-CoA  (cytosol)
   Genes: DSOUD_RS16895 and DSOUD_RS16900

6. succinyl-CoA:enzyme N6-(dihydrolipoyl)lysine S-succinyltransferase (rxn01872_c0), EC 2.3.1.61
   Succinyl-CoA + Dihydrolipoamide <-> CoA + S-Succinyldihydrolipoamide  (cytosol)
   Genes: DSOUD_RS15395

7. 3-Carboxy-1-hydroxypropyl-ThPP:lipoamde (rxn02376_c0), EC 1.2.4.2
   Lipoamide + 3-Carboxy-1-hydroxypropyl-ThPP <-> TPP + S-Succinyldihydrolipoamide  (cytosol)
   Genes: DSOUD_RS15400

8. 2-Oxoglutarate:Thiamin diphosphate 2-oxidoreductase(decarboxylating (rxn00441_c0), EC 1.2.4.2
   2-Oxoglutarate + TPP + H+ -> CO2 + 3-Carboxy-1-hydroxypropyl-ThPP  (cytosol)
   Genes: DSOUD_RS15400

9. (S)-malate hydro-lyase (fumarate-forming) (rxn00799_c0), EC 4.2.1.2
   L-Malate <-> H2O + Fumarate  (cytosol)
   Genes: DSOUD_RS10845 or DSOUD_RS01400

10. Isocitrate:NADP+ oxidoreductase (decarboxylating) (rxn01387_c0), EC 1.1.1.42
   NADP + Isocitrate <-> NADPH + H+ + Oxalosuccinate  (cytosol)
   Genes: DSOUD_RS07235

11. oxalosuccinate carboxy-lyase (2-oxoglutarate-forming) (rxn00199_c0), EC 1.1.1.42, 4.1.1.-
   H+ + Oxalosuccinate -> CO2 + 2-Oxoglutarate  (cytosol)
   Genes: DSOUD_RS07235